Cardiolipin Biosynthesis CL(14:0/18:0/18:3(9Z,12Z,15Z)/22:1(13Z)) (SMP0096736, PW097759)

Organism: Drosophila melanogaster
Category: Metabolite Pathway / Metabolic

Summary:
Cardiolipin (CL) is an important component of the inner mitochondrial membrane where it constitutes about 20% of the total lipid composition. It is essential for the optimal function of numerous enzymes that are involved in mitochondrial energy metabolism (Wikipedia). Cardiolipin biosynthesis occurs mainly in the mitochondria, but there also exists an alternative synthesis route for CDP-diacylglycerol that takes place in the endoplasmic reticulum. This second route may supplement this pathway. All membrane-localized enzymes are coloured dark green in the image. First, dihydroxyacetone phosphate (or glycerone phosphate) from glycolysis is used by the cytosolic enzyme glycerol-3-phosphate dehydrogenase [NAD(+)] to synthesize sn-glycerol 3-phosphate. Second, the mitochondrial outer membrane enzyme glycerol-3-phosphate acyltransferase esterifies an acyl-group to the sn-1 position of sn-glycerol 3-phosphate to form 1-acyl-sn-glycerol 3-phosphate (lysophosphatidic acid or LPA). Third, the enzyme 1-acyl-sn-glycerol-3-phosphate acyltransferase converts LPA into phosphatidic acid (PA or 1,2-diacyl-sn-glycerol 3-phosphate) by esterifying an acyl-group to the sn-2 position of the glycerol backbone. PA is then transferred to the inner mitochondrial membrane to continue cardiolipin synthesis. Fourth, magnesium-dependent phosphatidate cytidylyltransferase catalyzes the conversion of PA into CDP-diacylglycerol. Fifth, CDP-diacylglycerol--glycerol-3-phosphate 3-phosphatidyltransferase synthesizes phosphatidylglycerophosphate (PGP). Sixth, phosphatidylglycerophosphatase and protein-tyrosine phosphatase dephosphorylates PGP to form phosphatidylglycerol (PG). Last, cardiolipin synthase catalyzes the synthesis of cardiolipin by transferring a phosphatidyl group from a second CDP-diacylglycerol to PG. It requires a divalent metal cation cofactor.

Steps:
1. NADH + Dihydroxyacetone phosphate + Hydrogen Ion => NAD + Glycerol 3-phosphate; enzyme: Glycerol-3-phosphate dehydrogenase [NAD(+)], cytoplasmic (Gpdh)
2. Tetradecanoyl-CoA + Glycerol 3-phosphate => Coenzyme A + LPA(14:0/0:0); enzyme: BcDNA.GH07066 (mino)
3. Stearoyl-CoA + LPA(14:0/0:0) => Coenzyme A + PA(14:0/18:0); enzyme: 1-acyl-sn-glycerol-3-phosphate acyltransferase (Agpat1)
4. Transport: PA(14:0/18:0) [Mitochondrial Outer Membrane] => PA(14:0/18:0) [Mitochondrial Inner Membrane]
5. Cytidine triphosphate + PA(14:0/18:0) => CDP-DG(14:0/18:0) + Pyrophosphate; enzyme: Phosphatidate cytidylyltransferase (CdsA-RA); EC 2.7.7.41
6. CDP-DG(14:0/18:0) + Glycerol 3-phosphate => Cytidine monophosphate + PGP(14:0/18:0); enzyme: CDP-diacylglycerol--glycerol-3-phosphate 3-phosphatidyltransferase (PL D); EC 2.7.8.5
7. Water + PGP(14:0/18:0) => PG(14:0/18:0) + Phosphate; enzyme: Phosphatidylglycerophosphatase and protein-tyrosine phosphatase 1 (PTPMT1)
8. CDP-DG(18:3(9Z,12Z,15Z)/22:1(13Z)) + PG(14:0/18:0) => Cytidine monophosphate + CL(14:0/18:0/18:3(9Z,12Z,15Z)/22:1(13Z)); enzyme: Probable cardiolipin synthase (CMP-forming) (CLS)

Linked pathways:
Glycolysis via Dihydroxyacetone phosphate

Proteins:
Phosphatidate cytidylyltransferase (CdsA-RA, B6IDT4); BcDNA.GH07066 (mino, Q9Y137); 1-acyl-sn-glycerol-3-phosphate acyltransferase (Agpat1, Q9VYJ4); Glycerol-3-phosphate dehydrogenase [NAD(+)], cytoplasmic (Gpdh, Q9VML0); CDP-diacylglycerol--glycerol-3-phosphate 3-phosphatidyltransferase (PL D, Q9VE36); Phosphatidylglycerophosphatase and protein-tyrosine phosphatase 1 (PTPMT1, Q9VCI6); Probable cardiolipin synthase (CMP-forming) (CLS, Q9VBN4)

Metabolites:
CDP-DG(14:0/18:0); CDP-DG(18:3(9Z,12Z,15Z)/22:1(13Z)); CL(14:0/18:0/18:3(9Z,12Z,15Z)/22:1(13Z)); Coenzyme A; Cytidine monophosphate; Cytidine triphosphate; Dihydroxyacetone phosphate; Glycerol 3-phosphate; Hydrogen Ion; LPA(14:0/0:0); NAD; NADH; PA(14:0/18:0); PG(14:0/18:0); PGP(14:0/18:0); Phosphate; Pyrophosphate; Stearoyl-CoA; Tetradecanoyl-CoA; Water

References:
PMID 21676256, PMID 22409430, PMID 21985965, PMID 10731132, PMID 12537568, PMID 12537572